Path2Models BMID000000141868: Reactions with no subsystem (part 1 of 6)
Organism: Microlunatus phosphovorus (strain ATCC 700054 / DSM 10555 / JCM 9379 / NBRC 101784 / NCIMB 13414 / VKM Ac-1990 / NM-1)
830 reactions and 657 genes.

1. Cystathionine L-homocysteine-lyase (deaminating) (MNXR14767_i), EC 4.4.1.8
   H2O + cystathionine <=> homocysteine zwitterion + NH4(+) + pyruvate  (intracellular)
   Genes: MLP_04900

2. MNXR2930_i, EC 2.1.1.10
   H(+) + 2 L-methionine zwitterion <=> S-methyl-L-methionine zwitterion + homocysteine zwitterion  (intracellular)
   Genes: MetaCyc_GHBY_5197_MONOMER

3. Monocarboxylic acid amide amidohydrolase (MNXR35946_i), EC 3.5.1.4
   H2O + monocarboxylic acid amide <=> H(+) + NH4(+) + fatty acid anion  (intracellular)
   Genes: MetaCyc_GHBY_879_MONOMER or MetaCyc_GHBY_886_MONOMER or MetaCyc_GHBY_2223_MONOMER or MetaCyc_GHBY_2224_MONOMER

4. Acyl-CoA hydrolase (MNXR10704_i), EC 3.1.2.18, 3.1.2.19, 3.1.2.20
   H2O + acyl-CoA <=> H(+) + CoA + fatty acid anion  (intracellular)
   Genes: MetaCyc_GHBY_2205_MONOMER

5. N-Acyl-D-amino acid amidohydrolase (MNXR7062_i), EC 3.5.1.81
   H2O + a N-acyl-D-amino acid <=> fatty acid anion + a D-amino acid  (intracellular)
   Genes: MetaCyc_GHBY_3369_MONOMER

6. Carboxylic-ester hydrolase (MNXR59173_i), EC 3.1.1.1
   H(+) + fatty acid anion + a primary alcohol <=> carboxylic ester + H2O  (intracellular)
   Genes: MetaCyc_GHBY_2317_MONOMER or MetaCyc_GHBY_2616_MONOMER

7. Acyl phosphate phosphohydrolase (MNXR6741_i), EC 3.6.1.7
   H(+) + fatty acid anion + phosphate <=> acyl monophosphate + H2O  (intracellular)
   Genes: MetaCyc_GHBY_4606_MONOMER

8. aldehyde:NADP+ oxidoreductase (MNXR7114_i), EC 1.2.1.4, 1.2.1.5
   H2O + aldehyde + NADP(+) <=> 2 H(+) + NADPH + fatty acid anion  (intracellular)
   Genes: MetaCyc_GHBY_797_MONOMER or MetaCyc_GHBY_1860_MONOMER or MetaCyc_GHBY_1994_MONOMER or MetaCyc_GHBY_2482_MONOMER or MetaCyc_GHBY_2917_MONOMER or MetaCyc_GHBY_2943_MONOMER or MetaCyc_GHBY_3858_MONOMER

9. Acid:CoA ligase (AMP-forming) (MNXR26520_i), EC 6.2.1.2
   diphosphate(3-) + AMP + acyl-CoA <=> CoA + ATP + fatty acid anion  (intracellular)
   Genes: MetaCyc_GHBY_2237_MONOMER

10. MNXR21402_i
   N-acetylmuramoyl-L-alanyl-D-isoglutaminyl-N-(β-D-asparatyl)-L-lysyl-D-alanine-diphosphoundecaprenyl-N-acetylglucosamine + NH4(+) <=> N-acetylmuramoyl-L-alanyl-D-isoglutaminyl-N-(β-D-asparaginyl)-L-lysyl-D-alanine-diphosphoundecaprenyl-N-acetylglucosamine + H2O  (intracellular)

11. MNXR62355_i, EC 2.4.1.129
   H(+) + a peptidoglycan dimer (tetrapeptide) + Undecaprenyl diphosphate <=> 2 N-acetylmuramoyl-L-alanyl-D-isoglutaminyl-N-(β-D-asparaginyl)-L-lysyl-D-alanine-diphosphoundecaprenyl-N-acetylglucosamine  (intracellular)
   Genes: MetaCyc_GHBY_4159_MONOMER

12. D-alanine:oxygen oxidoreductase (deaminating) (MNXR1423_i), EC 1.4.3.19, 1.4.3.3
   NH4(+) + hydrogen peroxide + pyruvate <=> D-alanine zwitterion + H2O + dioxygen  (intracellular)
   Genes: MetaCyc_GHBY_4181_MONOMER

13. MNXR62356_i, EC 3.4.16.-
   H(+) + a peptidoglycan tetramer with L,D cross-links (L-lys-D-Asn-L-Lys) + 4 D-alanine zwitterion + Undecaprenyl diphosphate <=> 2 a peptidoglycan dimer (tetrapeptide) + 3 H2O  (intracellular)

14. MNXR35070_i, EC 3.4.17.14
   D-alanine zwitterion + UDP-N-acetylmuramoyl-L-alanyl-γ-D-glutamyl-L-lysyl-D-alanine <=> UDP-N-acetylmuramoyl-L-alanyl-gamma-D-glutamyl-L-lysyl-D-alanyl-D-alanine(3-) + H2O  (intracellular)

15. MNXR26369_i, EC 6.3.2.10
   H(+) + UDP-N-acetylmuramoyl-L-alanyl-gamma-D-glutamyl-L-lysyl-D-alanyl-D-alanine(3-) + ADP + phosphate <=> ATP + D-alanyl-D-alanine + UDP-N-acetylmuramoyl-L-alanyl-D-gamma-glutamyl-L-lysine(3-)  (intracellular)
   Genes: MetaCyc_GHBY_4157_MONOMER

16. MNXR36198_i, EC 2.7.8.13
   UDP-N-acetylmuramoyl-L-alanyl-gamma-D-glutamyl-L-lysyl-D-alanyl-D-alanine(3-) + ditrans,octacis-undecaprenyl phosphate <=> undecaprenyldiphosphonato-N-acetylmuramoyl-L-alanyl-D-gamma-glutamyl-L-lysyl-D-alanyl-D-alanine + UMP(2-)  (intracellular)
   Genes: MetaCyc_GHBY_4156_MONOMER

17. MNXR62269_i, EC 2.7.8.-
   UDP-N-acetylmuramoyl-L-alanyl-D-glutamyl-6-carboxy-L-lysyl-D-alanyl-D-alanine + trans,octacis-decaprenyl phosphate <=> N-acetylmuramoyl-pentapeptide-diphospho-decaprenol + UMP(2-)  (intracellular)
   Genes: MetaCyc_GHBY_4156_MONOMER

18. MNXR62270_i, EC 2.4.1.227
   H(+) + N-acetylglucosamine--N-acetylmuramyl-(pentapeptide) pyrophosphoryl-decaprenol + UDP <=> N-acetylmuramoyl-pentapeptide-diphospho-decaprenol + UDP-N-acetyl-alpha-D-glucosamine(2-)  (intracellular)
   Genes: MetaCyc_GHBY_4153_MONOMER

19. MNXR62354_i, EC 2.4.1.227
   H(+) + N-acetylmuramoyl-L-alanyl-D-glutamyl-L-lysyl-D-alanine-diphosphoundecaprenyl-N-acetylglucosamine + UDP <=> N-acetylmuramoyl-L-alanyl-γ-D-glutamyl-L-lysyl- D-alanyl-diphosphoundecaprenol + UDP-N-acetyl-alpha-D-glucosamine(2-)  (intracellular)
   Genes: MetaCyc_GHBY_4153_MONOMER

20. MNXR37391_i, EC 2.7.8.13
   ditrans,octacis-undecaprenyl phosphate + UDP-N-acetylmuramoyl-L-alanyl-γ-D-glutamyl-L-lysyl-D-alanine <=> N-acetylmuramoyl-L-alanyl-γ-D-glutamyl-L-lysyl- D-alanyl-diphosphoundecaprenol + UMP(2-)  (intracellular)
   Genes: MetaCyc_GHBY_4156_MONOMER

21. RXN-14025
   UMP(2-) + H2O <=> uridine + phosphate  (intracellular)

22. MNXR6175_i, EC 3.2.2.3
   H2O + uridine <=> uracil + aldehydo-D-ribose  (intracellular)

23. MNXR24172_i, EC 3.2.2.1
   H2O + guanosine <=> aldehydo-D-ribose + guanine  (intracellular)

24. MNXR5507_i, EC 3.2.2.-
   H2O + cytidine <=> aldehydo-D-ribose + cytosine  (intracellular)

25. MNXR20082_i, EC 3.2.2.7
   H2O + adenosine <=> adenine + aldehydo-D-ribose  (intracellular)

26. MNXR62118_i, EC 2.7.1.15
   H(+) + ADP + D-ribose 5-phosphate <=> aldehydo-D-ribose + ATP  (intracellular)
   Genes: MetaCyc_GHBY_3913_MONOMER

27. MNXR22786_i
   H(+) + ribose-1-arsenate + dihydrolipoate <=> lipoate + aldehydo-D-ribose + arsenite(1-)  (intracellular)
   Genes: MetaCyc_GHBY_2711_MONOMER or MetaCyc_GHBY_3760_MONOMER or MetaCyc_GHBY_3761_MONOMER or MetaCyc_GHBY_3781_MONOMER

28. MNXR24255_i
   beta-D-ribose <=> aldehydo-D-ribose  (intracellular)

29. MNXR24028_i, EC 1.20.4.1
   H2O + arsenite(1-) + an oxidized glutaredoxin <=> a reduced glutaredoxin + arsenate(2-)  (intracellular)
   Genes: MetaCyc_GHBY_2711_MONOMER or MetaCyc_GHBY_3760_MONOMER or MetaCyc_GHBY_3761_MONOMER or MetaCyc_GHBY_3781_MONOMER

30. MNXR24120_i, EC 2.4.99.17
   2 H(+) + an epoxyqueuosine34 in tRNA + adenine + L-methionine zwitterion <=> a 7-aminomethyl-7-deazaguanosine34 in tRNA + S-adenosyl-L-methionine  (intracellular)
   Genes: MetaCyc_GHBY_3172_MONOMER

31. MNXR63854_i, EC 2.4.2.29
   7-ammoniomethyl-7-deazaguanine + a guanine34 in tRNA <=> a 7-aminomethyl-7-deazaguanosine34 in tRNA + guanine  (intracellular)
   Genes: MetaCyc_GHBY_3440_MONOMER

32. MNXR62085_i, EC 2.4.2.29
   H(+) + queuine + a guanine34 in tRNA <=> guanine + queuosine at position 34 of a tRNA  (intracellular)
   Genes: MetaCyc_GHBY_3440_MONOMER

33. MNXR49556_i
   an epoxyqueuosine34 in tRNA <=> queuosine at position 34 of a tRNA  (intracellular)

34. MNXR37817_i, EC 2.1.1.133
   S-adenosyl-L-homocysteine + cobalt-precorrin-5A <=> S-adenosyl-L-methionine + cobalt-precorrin-4  (intracellular)
   Genes: MetaCyc_GHBY_325_MONOMER

35. MNXR37816_i, EC 2.1.1.131
   H(+) + S-adenosyl-L-methionine + cobalt-precorrin-3 <=> S-adenosyl-L-homocysteine + cobalt-precorrin-4  (intracellular)
   Genes: MetaCyc_GHBY_348_MONOMER

36. RXN-13826
   precorrin-7: C44H52N4O14 + S-adenosyl-L-methionine <=> precorrin-8X(7-) + S-adenosyl-L-homocysteine + 2 H(+)  (intracellular)
   Genes: MetaCyc_GHBY_323_MONOMER

37. RXN-13824
   precorrin-6B + S-adenosyl-L-methionine <=> precorrin-7: C44H52N4O14 + S-adenosyl-L-homocysteine + CO(2) + 3 H(+)  (intracellular)
   Genes: MetaCyc_GHBY_323_MONOMER

38. MNXR24845_i, EC 2.1.1.33
   S-adenosyl-L-homocysteine + N7-methylguanine46 in tRNA <=> guanine46 in tRNA + S-adenosyl-L-methionine  (intracellular)
   Genes: MetaCyc_GHBY_1198_MONOMER

39. R02961 (MNXR19359_i), EC 2.1.1.72
   H(+) + DNA-6-Methyl-Amino-Purines + S-adenosyl-L-homocysteine <=> DNA-Adenines + S-adenosyl-L-methionine  (intracellular)
   Genes: MetaCyc_GHBY_3603_MONOMER or MetaCyc_GHBY_3604_MONOMER

40. MNXR57577_i, EC 4.1.99.17
   3 H(+) + 5'-deoxyadenosine + formate + L-methionine zwitterion + 4-amino-2-methyl-5-phosphonatomethylpyrimidine(2-) + carbon monoxide <=> S-adenosyl-L-methionine + 5-amino-1-(5-phosphonato-D-ribosyl)imidazol-3-ium  (intracellular)

41. MNXR49860_i, EC 2.8.1.-
   H(+) + S-adenosyl-L-homocysteine + 5'-deoxyadenosine + L-methionine zwitterion + an unsulfurated sulfur acceptor + 2-methylthio-N-6-isopentyl adenosine-37 tRNA <=> 2 S-adenosyl-L-methionine + N-6-isopentyl adenosine-37 tRNA + S-sulfanyl-[acceptor]  (intracellular)
   Genes: MetaCyc_GHBY_2142_MONOMER

42. MNXR49618_i
   an L-cysteine desulfurase + S-sulfanyl-[acceptor] <=> an [L-cysteine desulfurase]-S-sulfanyl-L-cysteine + a sulfur acceptor  (intracellular)
   Genes: MetaCyc_GHBY_1465_MONOMER or MetaCyc_GHBY_2989_MONOMER or MetaCyc_GHBY_4704_MONOMER

43. MNXR22178_i, EC 2.8.1.11
   a carboxy-adenylated small subunit of molybdopterin synthase + an [L-cysteine desulfurase]-S-sulfanyl-L-cysteine <=> a thiocarboxylated small subunit of molybdopterin synthase + AMP + an L-cysteine desulfurase  (intracellular)
   Genes: MetaCyc_GHBY_3213_MONOMER

44. MNXR63500_i, EC 2.8.1.12
   2 a small subunit of molybdopterin synthase + molybdopterin(3-) <=> 2 a thiocarboxylated small subunit of molybdopterin synthase + precursor Z + H2O  (intracellular)
   Genes: MetaCyc_GHBY_3169_MONOMER

45. MNXR9544_i, EC 4.1.99.18
   diphosphate(3-) + precursor Z <=> GTP  (intracellular)
   Genes: MetaCyc_GHBY_1481_MONOMER

46. MNXR22265_i
   AMP + an L-cysteine desulfurase + a thiocarboxy-adenylated-[ThiS-Protein] <=> an [L-cysteine desulfurase]-S-sulfanyl-L-cysteine + a carboxy-adenylated-[ThiS sulfur-carrier protein]  (intracellular)

47. MNXR24160_i, EC 2.8.1.7
   L-cysteine zwitterion + an L-cysteine desulfurase <=> L-alanine zwitterion + an [L-cysteine desulfurase]-S-sulfanyl-L-cysteine  (intracellular)
   Genes: MetaCyc_GHBY_1465_MONOMER or MetaCyc_GHBY_2989_MONOMER or MetaCyc_GHBY_4704_MONOMER

48. MNXR49832_i, EC 2.8.1.7
   L-cysteine zwitterion + a [ThiI sulfur-carrier protein]-L-cysteine <=> a [ThiI sulfur-carrier protein]-S-sulfanylcysteine + L-alanine zwitterion  (intracellular)
   Genes: MetaCyc_GHBY_1465_MONOMER or MetaCyc_GHBY_2989_MONOMER or MetaCyc_GHBY_4704_MONOMER

49. MNXR24016_i
   a ThiI sulfur-carrier protein + AMP + a thiocarboxy-adenylated-[ThiS-Protein] <=> a [ThiI sulfur-carrier protein]-S-sulfanylcysteine + a carboxy-adenylated-[ThiS sulfur-carrier protein]  (intracellular)

50. MNXR24017_i, EC 2.7.7.73
   diphosphate(3-) + a carboxy-adenylated-[ThiS sulfur-carrier protein] <=> a ThiS sulfur-carrier protein + ATP  (intracellular)

51. MNXR24802_i, EC 2.8.1.10
   2-iminoacetate + 1-deoxy-D-xylulose 5-phosphate(2-) + a thiocarboxy-adenylated-[ThiS-Protein] <=> a ThiS sulfur-carrier protein + 2 H2O + (R,Z)- 2-(2-carboxy-4-methylthiazol-5(2H)-ylidene)ethyl phosphate  (intracellular)

52. MNXR62641_i, EC 2.5.1.3
   2 H(+) + 2-Methyl-4-amino-5-hydroxymethylpyrimidine diphosphate + (R,Z)- 2-(2-carboxy-4-methylthiazol-5(2H)-ylidene)ethyl phosphate <=> diphosphate(3-) + CO(2) + thiamine(1+) monophosphate(2-)  (intracellular)
   Genes: MetaCyc_GHBY_4180_MONOMER

53. 3-methyl-2-oxobutanoate:[dihydrolipoyllysine-residue (2-methylpropanoyl)transferase] lipoyllysine 2-oxidoreductase (decarboxylating, acceptor-2-methylpropanoylating) (MNXR48459_i), EC 1.2.4.4
   H(+) + 3-methyl-2-oxobutanoate + Enzyme N6-(lipoyl)lysine <=> CO(2) + [Dihydrolipoyllysine-residue (2-methylpropanoyl)transferase] S-(2-methylpropanoyl)dihydrolipoyllysine  (intracellular)
   Genes: MLP_13240

54. (S)-3-Methyl-2-oxopentanoate:[dihydrolipoyllysine-residue (2-methylpropanoyl)transferase] lipoyllysine 2-oxidoreductase (decarboxylating, acceptor-2-methylpropanoylating) (MNXR48658_i), EC 1.2.4.4
   H(+) + (S)-3-methyl-2-oxovalerate + Enzyme N6-(lipoyl)lysine <=> CO(2) + [Dihydrolipoyllysine-residue (2-methylpropanoyl)transferase] S-(2-methylbutanoyl)dihydrolipoyllysine  (intracellular)
   Genes: MLP_13240

55. 4-methyl-2-oxopentanoate:[dihydrolipoyllysine-residue (2-methylpropanoyl)transferase] lipoyllysine 2-oxidoreductase (decarboxylating, acceptor-2-methylpropanoylating) (MNXR48460_i), EC 1.2.4.4
   H(+) + 4-methyl-2-oxopentanoate + Enzyme N6-(lipoyl)lysine <=> CO(2) + [Dihydrolipoyllysine-residue (2-methylpropanoyl)transferase] S-(3-methylbutanoyl)dihydrolipoyllysine  (intracellular)
   Genes: MLP_13240

56. pyruvate:NAD+ 2-oxidoreductase (CoA-acetylating) (MNXR4132_i), EC 1.2.1.-, 1.2.1.51, 1.2.4.1, 1.8.1.4, 2.3.1.12
   CoA + pyruvate + NAD(+) <=> NADH(2-) + CO(2) + acetyl-CoA(4-)  (intracellular)
   Genes: MLP_04340 or MLP_04350 or MLP_04360 or MLP_13280 or MLP_25400 or MLP_32660 or MLP_33410 or MLP_42220 or MetaCyc_GHBY_3287_MONOMER

57. Acetyl-CoA:carbon-dioxide ligase (ADP-forming) (MNXR48676_i), EC 6.4.1.2
   acetyl-CoA(4-) + Carboxybiotin-carboxyl-carrier protein <=> malonyl-CoA(5-) + Holo-[carboxylase]  (intracellular)
   Genes: MLP_13830 or MLP_19880

58. biotin-carboxyl-carrier-protein:carbon-dioxide ligase (ADP-forming) (MNXR48675_i), EC 6.3.4.14
   ATP + bicarbonate + Holo-[carboxylase] <=> Carboxybiotin-carboxyl-carrier protein + ADP + phosphate  (intracellular)
   Genes: MLP_13830 or MLP_19880

59. MNXR24111_i, EC 2.3.1.12
   CoA + a [pyruvate dehydrogenase E2 protein] N6-S-acetyldihydrolipoyl-L-lysine <=> a [pyruvate dehydrogenase E2 protein] N6-dihydrolipoyl-L-lysine + acetyl-CoA(4-)  (intracellular)

60. MNXR24110_i, EC 1.8.1.4
   H(+) + NADH(2-) + a [pyruvate dehydrogenase E2 protein] N6-lipoyl-L-lysine <=> a [pyruvate dehydrogenase E2 protein] N6-dihydrolipoyl-L-lysine + NAD(+)  (intracellular)

61. 2-Propyn-1-al:NAD+ oxidoreductase (MNXR15207_i), EC 1.2.1.3
   H2O + prop-2-ynal + NAD(+) <=> 2 H(+) + NADH(2-) + propynoate  (intracellular)
   Genes: MLP_24170 or MLP_28950 or MLP_38330

62. 2-Oxoglutarate dehydrogenase complex (MNXR595_i), EC 1.2.1.52, 1.2.4.2, 1.8.1.4, 2.3.1.61
   CoA + 2-oxoglutarate + NAD(+) <=> NADH(2-) + CO(2) + succinyl-CoA(5-)  (intracellular)
   Genes: MLP_08240 or MLP_08250 or MLP_13280 or MLP_25400 or MLP_30780 or MLP_42220 or MLP_42230

63. 2-oxoglutarate:[dihydrolipoyllysine-residue succinyltransferase]-lipoyllysine 2-oxidoreductase (decarboxylating, acceptor-succinylating) (MNXR48458_i), EC 1.2.4.2
   2 H(+) + 2-oxoglutarate + Enzyme N6-(lipoyl)lysine <=> CO(2) + [Dihydrolipoyllysine-residue succinyltransferase] S-succinyldihydrolipoyllysine  (intracellular)
   Genes: MLP_08240 or MLP_08250 or MLP_13280 or MLP_25400 or MLP_30780 or MLP_42220 or MLP_42230

64. R09094 (MNXR55423_i)
   H(+) + formate <=> CO(2) + H2  (intracellular)
   Genes: MLP_05260 or MLP_05270 or MLP_19710 or MetaCyc_GHBY_3550_MONOMER

65. RXN-13158.c (MNXR5662_i), EC 1.1.1.85
   NAD(+) + (2R,3S)-3-isopropylmalate(2-) <=> NADH(2-) + CO(2) + 4-methyl-2-oxopentanoate  (intracellular)
   Genes: MLP_18070 or MetaCyc_GHBY_1822_MONOMER

66. MNXR61998_i, EC 1.2.4.4
   H(+) + 4-methyl-2-oxopentanoate + an [apo BCAA dehydrogenase E2 protein] N6-lipoyl-L-lysine <=> a [apo BCAA dehydrogenase E2 protein] N6-S-[3-methylbutanoyl]dihydrolipoyl-L-lysine + CO(2)  (intracellular)
   Genes: MetaCyc_GHBY_436_MONOMER or MetaCyc_GHBY_437_MONOMER or MetaCyc_GHBY_1336_MONOMER

67. MNXR62231_i
   2-Hydroxymuconate semialdehyde + CO(2) <=> H(+) + H(+) + 2-hydroxy-5-carboxymuconate-6-semialdehyde  (intracellular)

68. MNXR21085_i
   H(+) + 2-hydroxy-5-carboxymuconate-6-semialdehyde <=> 3,4-dihydroxybenzoate + dioxygen  (intracellular)

69. N-ethylglycine:oxygen oxidoreductase (deaminating) (MNXR8030_i), EC 1.4.3.19
   H2O + N-ethylglycine zwitterion + dioxygen <=> hydrogen peroxide + glyoxylate + ethylamine  (intracellular)
   Genes: MetaCyc_GHBY_4181_MONOMER

70. sarcosine:oxygen oxidoreductase (deaminating) (MNXR8029_i), EC 1.4.3.19
   H2O + sarcosine + dioxygen <=> hydrogen peroxide + methylammonium + glyoxylate  (intracellular)
   Genes: MetaCyc_GHBY_4181_MONOMER

71. MNXR62931_i, EC 1.4.3.19
   H(+) + 2-iminoacetate + H2O <=> NH4(+) + glyoxylate  (intracellular)

72. MNXR3074_i, EC 4.1.3.1
   D-threo-isocitrate(3-) <=> succinate(2-) + glyoxylate  (intracellular)
   Genes: MetaCyc_GHBY_4609_MONOMER

73. MNXR22522_i
   2 H2O + acetyl-CoA(4-) <=> 5 H(+) + CoA + glyoxylate  (intracellular)

74. succinate:acceptor oxidoreductase (MNXR56677_i), EC 1.3.99.1
   AH2 + fumarate(2-) <=> succinate(2-) + an oxidized electron acceptor  (intracellular)
   Genes: MLP_16550 or MLP_16560 or MLP_16570 or MetaCyc_GHBY_1667_MONOMER or MetaCyc_GHBY_1668_MONOMER or MetaCyc_GHBY_1669_MONOMER

75. MNXR58323_i, EC 1.14.19.-, 1.14.19.6
   2 H2O + linoleate + an oxidized electron acceptor <=> AH2 + oleate + dioxygen  (intracellular)
   Genes: MetaCyc_GHBY_2214_MONOMER

76. MNXR57578_i, EC 4.1.99.19
   2 H(+) + 2-iminoacetate + 5'-deoxyadenosine + L-methionine zwitterion + 4-methylphenol + an oxidized electron acceptor <=> S-adenosyl-L-methionine + AH2 + L-tyrosine zwitterion  (intracellular)

77. formate:acceptor oxidoreductase (MNXR57340_i), EC 1.1.99.33
   H(+) + formate + an oxidized electron acceptor <=> CO(2) + AH2  (intracellular)
   Genes: MetaCyc_GHBY_529_MONOMER or MetaCyc_GHBY_1479_MONOMER or MetaCyc_GHBY_1985_MONOMER

78. NADH:acceptor oxidoreductase (MNXR56309_i), EC 1.6.99.3, 1.6.99.5
   H(+) + NADH(2-) + an oxidized electron acceptor <=> AH2 + NAD(+)  (intracellular)
   Genes: MetaCyc_GHBY_806_MONOMER or MetaCyc_GHBY_807_MONOMER or MetaCyc_GHBY_808_MONOMER or MetaCyc_GHBY_809_MONOMER or MetaCyc_GHBY_810_MONOMER or MetaCyc_GHBY_811_MONOMER or MetaCyc_GHBY_812_MONOMER or MetaCyc_GHBY_813_MONOMER or MetaCyc_GHBY_814_MONOMER or MetaCyc_GHBY_815_MONOMER or MetaCyc_GHBY_816_MONOMER or MetaCyc_GHBY_817_MONOMER or MetaCyc_GHBY_818_MONOMER or MetaCyc_GHBY_819_MONOMER or MetaCyc_GHBY_699_MONOMER

79. MNXR63289_i
   H(+) + 2-acetyllactate + an oxidized electron acceptor <=> CO(2) + butane-2,3-dione + AH2  (intracellular)

80. MNXR62680_i, EC 1.3.99.-
   AH2 + (2E)-3-[(3aS,4S,5R,7aS)-5-hydroxy-7a-methyl-1-oxo-octahydro-1H-inden-4-yl]prop-2-enoyl-CoA <=> 5-hydroxy-3-[(3aS,4S,5R,7aS)-7a-methyl-1,5-dioxo-octahydro-1H-inden-4-yl]propanoyl-CoA + an oxidized electron acceptor  (intracellular)

81. MNXR22342_i, EC 1.1.1.145
   H(+) + NADPH + 3-[(3aS,4S,7aS)-7a-methyl-1,5-dioxo-octahydro-1H-inden-4-yl]propanoyl-CoA <=> 5-hydroxy-3-[(3aS,4S,5R,7aS)-7a-methyl-1,5-dioxo-octahydro-1H-inden-4-yl]propanoyl-CoA + NADP(+)  (intracellular)

82. NADPH2:quinone oxidoreductase (MNXR35716_i), EC 1.6.5.5
   a quinone + NADPH <=> NADP(+) + semiquinone  (intracellular)
   Genes: MetaCyc_GHBY_5144_MONOMER or MetaCyc_GHBY_2023_MONOMER

83. MNXR32099_i, EC 1.3.1.54
   H(+) + NADPH + precorrin-6A <=> NADP(+) + precorrin-6B  (intracellular)
   Genes: MetaCyc_GHBY_308_MONOMER

84. MNXR37828_i, EC 1.14.13.-
   3 H(+) + NADP(+) + divinyl protochlorophyllide a <=> NADPH + 131-oxo-magnesium-protoporphyrin IX 13-monomethyl ester  (intracellular)

85. MNXR37827_i, EC 1.14.13.-
   3 H(+) + NADP(+) + 131-oxo-magnesium-protoporphyrin IX 13-monomethyl ester <=> NADPH + 131-hydroxy-magnesium-protoporphyrin IX 13-monomethyl ester  (intracellular)

86. MNXR52397_i, EC 1.14.13.-
   H2O + NADPH + magnesium-protoporphyrin IX 13-monomethyl ester <=> 3 H(+) + NADP(+) + 131-hydroxy-magnesium-protoporphyrin IX 13-monomethyl ester  (intracellular)

87. reduced-riboflavin:NADP+ oxidoreductase (MNXR2261_i), EC 1.5.1.30, 1.5.1.41
   2 H(+) + riboflavin + NADPH <=> H(+) + reduced riboflavin + NADP(+)  (intracellular)
   Genes: MetaCyc_GHBY_4478_MONOMER or MetaCyc_GHBY_4568_MONOMER

88. RXN-14050
   1-pyrroline-3-hydroxy-5-carboxylate + NADP(+) + 2 H2O <=> NADPH + H(+) + 4-hydroxy-L-glutamate: C5H8NO5  (intracellular)
   Genes: MetaCyc_GHBY_2021_MONOMER or MetaCyc_GHBY_2022_MONOMER or MetaCyc_GHBY_4108_MONOMER or MetaCyc_GHBY_5099_MONOMER

89. MNXR3146_i, EC 1.1.1.86
   H(+) + (S)-2-hydroxy-2-ethyl-3-oxobutanoate + NADPH <=> (2R,3R)-2,3-dihydroxy-3-methylpentanoate + NADP(+)  (intracellular)
   Genes: MetaCyc_GHBY_1818_MONOMER

90. MNXR62701_i
   H(+) + NADPH + selenodiglutathione(2-) <=> H(+) + NADP(+) + glutathione + glutathioselenol(1-)  (intracellular)

91. MNXR62703_i
   H(+) + NADPH + glutathioselenol(1-) <=> NADP(+) + glutathione + hydrogen selenide  (intracellular)

92. MNXR23659_i, EC 2.3.2.2
   hypoglycin A + glutathione <=> hypoglycin B + L-cysteinylglycine  (intracellular)
   Genes: MetaCyc_GHBY_1102_MONOMER

93. MNXR62674_i, EC 1.8.4.9
   3 H(+) + selenous acid + AMP + glutathione disulfide(2-) <=> 2 H(+) + adenosine 5'-phosphoselenate + 2 glutathione  (intracellular)

94. RXN-14014
   (4S)-4-hydroxy-2,3,4,5-tetrahydro-(2S)-dipicolinate + NADPH + H(+) <=> (S)-2,3,4,5-tetrahydrodipicolinate(2-) + NADP(+) + H2O  (intracellular)
   Genes: MetaCyc_GHBY_1601_MONOMER

95. Ferredoxin:NADP+ oxidoreductase (MNXR2293_i), EC 1.18.1.2
   H(+) + 2 reduced ferredoxin + NADP(+) <=> 2 oxidized ferredoxin + NADPH  (intracellular)
   Genes: MetaCyc_GHBY_3644_MONOMER or MetaCyc_GHBY_3980_MONOMER

96. MNXR57132_i, EC 1.2.7.4
   H(+) + CO(2) + reduced ferredoxin <=> oxidized ferredoxin + H2O + carbon monoxide  (intracellular)

97. MNXR61853_i, EC 2.3.1.169
   CoA + a [methyl-Co(III) corrinoid Fe-S protein] + carbon monoxide <=> acetyl-CoA(4-) + a [Co(I) corrinoid Fe-S protein]  (intracellular)

98. MNXR20546_i, EC 2.1.1.258
   5-methyltetrahydrofolate(2-) + a [Co(I) corrinoid Fe-S protein] <=> (6S)-5,6,7,8-tetrahydrofolate + a [methyl-Co(III) corrinoid Fe-S protein]  (intracellular)

99. MNXR62026_i, EC 2.1.2.9
   (6S)-5,6,7,8-tetrahydrofolate + N-formylmethionyl-tRNA(fMet) <=> 10-formyltetrahydrofolate(2-) + L-methionyl-tRNA(fMet)  (intracellular)
   Genes: MetaCyc_GHBY_2649_MONOMER

100. R09093 (MNXR18591_i)
   (6R)-5,10-methylenetetrahydrofolate + H2O <=> formaldehyde + (6S)-5,6,7,8-tetrahydrofolate  (intracellular)

101. methanol:hydrogen-peroxide oxidoreductase (MNXR4427_i), EC 1.11.1.21, 1.11.1.6, 1.11.1.7
   2 H2O + formaldehyde <=> methanol + hydrogen peroxide  (intracellular)
   Genes: MLP_08170

102. MNXR62209_i, EC 3.1.1.1
   H2O + methyl (-)-jasmonate <=> H(+) + methanol + jasmonate  (intracellular)
   Genes: MetaCyc_GHBY_2317_MONOMER or MetaCyc_GHBY_2616_MONOMER

103. MNXR24752_i, EC 3.1.1.1
   H(+) + methanol + salicylate <=> methyl salicylate + H2O  (intracellular)
   Genes: MetaCyc_GHBY_2317_MONOMER or MetaCyc_GHBY_2616_MONOMER

104. MNXR21002_i, EC 3.1.1.1
   H(+) + methanol + indole-3-acetate <=> methyl indole-3-acetate + H2O  (intracellular)
   Genes: MetaCyc_GHBY_2317_MONOMER or MetaCyc_GHBY_2616_MONOMER

105. MNXR24757_i, EC 1.5.8.3
   H2O + an oxidized electron-transfer flavoprotein + sarcosine <=> a reduced electron-transfer flavoprotein + glycine + formaldehyde  (intracellular)

106. MNXR20180_i, EC 1.3.8.1
   crotonoyl-CoA(4-) + a reduced electron-transfer flavoprotein <=> an oxidized electron-transfer flavoprotein + butanoyl-CoA  (intracellular)

107. MNXR61857_i, EC 1.3.8.-
   an oxidized electron-transfer flavoprotein + a 2,3,4-saturated fatty acyl CoA <=> a reduced electron-transfer flavoprotein + a trans-2-enoyl-CoA  (intracellular)
   Genes: MetaCyc_GHBY_447_MONOMER or MetaCyc_GHBY_981_MONOMER or MetaCyc_GHBY_982_MONOMER or MetaCyc_GHBY_1017_MONOMER or MetaCyc_GHBY_1335_MONOMER or MetaCyc_GHBY_3729_MONOMER or MetaCyc_GHBY_3979_MONOMER or MetaCyc_GHBY_4743_MONOMER or MetaCyc_GHBY_5118_MONOMER

108. MNXR63112_i, EC 1.3.8.7
   an oxidized electron-transfer flavoprotein + decanoyl-CoA <=> a reduced electron-transfer flavoprotein + trans-dec-2-enoyl-CoA  (intracellular)
   Genes: MetaCyc_GHBY_447_MONOMER or MetaCyc_GHBY_981_MONOMER or MetaCyc_GHBY_982_MONOMER or MetaCyc_GHBY_1017_MONOMER or MetaCyc_GHBY_1335_MONOMER or MetaCyc_GHBY_3729_MONOMER or MetaCyc_GHBY_3979_MONOMER or MetaCyc_GHBY_4743_MONOMER or MetaCyc_GHBY_5118_MONOMER

109. MNXR62459_i, EC 1.3.8.7
   an oxidized electron-transfer flavoprotein + a medium-chain 2,3,4-saturated fatty acyl CoA <=> a reduced electron-transfer flavoprotein + a medium-chain trans-2,3-dehydroacyl-CoA  (intracellular)
   Genes: MetaCyc_GHBY_447_MONOMER or MetaCyc_GHBY_981_MONOMER or MetaCyc_GHBY_982_MONOMER or MetaCyc_GHBY_1017_MONOMER or MetaCyc_GHBY_1335_MONOMER or MetaCyc_GHBY_3729_MONOMER or MetaCyc_GHBY_3979_MONOMER or MetaCyc_GHBY_4743_MONOMER or MetaCyc_GHBY_5118_MONOMER

110. MNXR36760_i, EC 1.3.8.5
   an oxidized electron-transfer flavoprotein + 2-methylbutanoyl-CoA <=> a reduced electron-transfer flavoprotein + 2-methylbut-2-enoyl-CoA  (intracellular)

111. MNXR64201_i, EC 4.2.1.17
   H2O + 2-methylbut-2-enoyl-CoA <=> 2-methyl-3-hydroxybutyryl-CoA  (intracellular)

112. MNXR61443_i, EC 1.1.1.178
   H(+) + NADH(2-) + 2-methylacetoacetyl-CoA(4-) <=> 2-methyl-3-hydroxybutyryl-CoA + NAD(+)  (intracellular)
   Genes: MetaCyc_GHBY_4741_MONOMER

113. L-Histidinol:NAD+ oxidoreductase (MNXR2968_i), EC 1.1.1.23
   3 H(+) + 2 NADH(2-) + L-histidine zwitterion <=> L-histidinol(1+) + H2O + 2 NAD(+)  (intracellular)
   Genes: MLP_18180 or MetaCyc_GHBY_1833_MONOMER

114. S-(hydroxymethyl)mycothiol:NAD+ oxidoreductase (MNXR3463_i), EC 1.1.1.306
   H(+) + NADH(2-) + S-formylmycothiol <=> S-(hydroxymethyl)mycothiol + NAD(+)  (intracellular)
   Genes: MetaCyc_GHBY_303_MONOMER

115. MNXR22760_i, EC 1.1.1.306
   formaldehyde + mycothiol <=> S-(hydroxymethyl)mycothiol  (intracellular)

116. MNXR22890_i, EC 1.1.1.1
   H(+) + NADH(2-) + isobutyraldehyde <=> isobutanol + NAD(+)  (intracellular)
   Genes: MetaCyc_GHBY_281_MONOMER or MetaCyc_GHBY_2309_MONOMER or MetaCyc_GHBY_4719_MONOMER

117. MNXR61936_i, EC 1.3.1.76
   2 H(+) + NADH(2-) + sirohydrochlorin <=> H(+) + precorrin-2(7-) + NAD(+)  (intracellular)
   Genes: MetaCyc_GHBY_319_MONOMER

118. MNXR63613_i, EC 4.99.1.3
   4 H(+) + cobalt-precorrin-2 <=> precorrin-2(7-) + Co(2+)  (intracellular)

119. MNXR6043_i, EC 2.1.1.107
   S-adenosyl-L-homocysteine + precorrin-2(7-) <=> S-adenosyl-L-methionine + precorrin-1(8-)  (intracellular)
   Genes: MetaCyc_GHBY_4824_MONOMER

120. S-adenosyl-L-methionine:uroporphyrinogen-III C-methyltransferase (MNXR5475_i), EC 2.1.1.107
   H(+) + S-adenosyl-L-homocysteine + precorrin-1(8-) <=> S-adenosyl-L-methionine + uroporphyrinogen III(8-)  (intracellular)
   Genes: MetaCyc_GHBY_4824_MONOMER

121. MNXR49917_i, EC 1.97.1.4
   S-adenosyl-L-methionine + a reduced flavodoxin + a [formate C acetyltransferase]-glycine <=> a [formate C acetyltransferase]-glycin -2-yl radical + a flavodoxin semiquinone + 5'-deoxyadenosine + L-methionine zwitterion  (intracellular)
   Genes: MetaCyc_GHBY_3365_MONOMER

122. MNXR63990_i, EC 2.8.1.8
   2 5'-deoxyadenosine + 2 L-methionine zwitterion + a [lipoyl-carrier protein] N6-lipoyl-L-lysine <=> 2 S-adenosyl-L-methionine + a [lipoyl-carrier protein] N6-octanoyl-L-lysine + 2 hydrogen sulfide  (intracellular)
   Genes: MetaCyc_GHBY_4255_MONOMER

123. MNXR62756_i, EC 2.3.1.-
   a [glycine-cleavage complex H protein] N6-octanoyl-L-lysine + lipoylprotein <=> a [lipoyl-carrier protein] N6-octanoyl-L-lysine + glycine cleavage system lipoyl carrier  (intracellular)

124. MNXR63877_i
   ATP + octanoate + lipoylprotein <=> diphosphate(3-) + AMP + a [lipoyl-carrier protein] N6-octanoyl-L-lysine  (intracellular)

125. MNXR63989_i, EC 2.3.1.181
   an octanoyl-[acp] + lipoylprotein <=> a [lipoyl-carrier protein] N6-octanoyl-L-lysine + holo-[acyl-carrier protein]  (intracellular)
   Genes: MetaCyc_GHBY_4252_MONOMER

126. MNXR64016_i, EC 2.3.1.179
   a cis,cis-delta13,31-C50:2-[acp] + a malonyl-[acp] <=> a cis,cis-delta15,33-3-oxo-C52:2-[acp] + CO(2) + holo-[acyl-carrier protein]  (intracellular)
   Genes: MetaCyc_GHBY_258_MONOMER or MetaCyc_GHBY_3348_MONOMER

127. MNXR64017_i, EC 1.1.1.100
   H(+) + a cis,cis-delta15,33-3-oxo-C52:2-[acp] + NADPH <=> a cis,cis-delta15,33-3-hydroxy C52:2-[acp] + NADP(+)  (intracellular)
   Genes: MetaCyc_GHBY_332_MONOMER or MetaCyc_GHBY_1484_MONOMER or MetaCyc_GHBY_1635_MONOMER or MetaCyc_GHBY_3726_MONOMER